Pathway: Metabolic pathways - Persicimonas caeni (part 3 of 7)
KEGG pathway pcay01100
Organism: Persicimonas caeni (Prokaryotes > Bacteria > Deltaproteobacteria > Persicimonas)
The steps and any description are KEGG's general ones. This genome's genes are matched to them by orthology.

## Deoxyribonucleotide biosynthesis, ADP/GDP/CDP/UDP => dATP/dGTP/dCTP/dUTP (module M00053, partly present)
Step 8: dUDP <=> dUTP. ATP + dUDP <=> ADP + dUTP (R02331, EC 2.7.4.6). Catalysed by nucleoside-diphosphate kinase: FRD00_28030.

## Methionine salvage pathway (module M00034, partly present)
Step 1: L-Methionine <=> S-Adenosyl-L-methionine. Reaction R00177 (FRD00_13660), as in step 1 of module M00035.
Step 2: S-Adenosyl-L-methionine <=> S-Adenosylmethioninamine. Reaction R00178 (speD), as in step 3 of module M00133.
Step 3: S-Adenosylmethioninamine <=> 5'-Methylthioadenosine. Reaction R01920 (FRD00_03105, speE), as in step 4 of module M00133.
Step 4: 5'-Methylthioadenosine <=> 5-Methylthio-D-ribose. Reaction R01401. No gene is listed for this step.
Step 5: 5-Methylthio-D-ribose <=> S-Methyl-5-thio-D-ribose 1-phosphate. Reaction R04143. No gene is listed for this step.
  Alternative to steps 4-5: 5'-Methylthioadenosine <=> S-Methyl-5-thio-D-ribose 1-phosphate. 5'-Methylthioadenosine + Orthophosphate <=> Adenine + S-Methyl-5-thio-D-ribose 1-phosphate (R01402, EC 2.4.2.28). Catalysed by 5'-methylthioadenosine phosphorylase: mtnP (FRD00_04715).
Step 6: S-Methyl-5-thio-D-ribose 1-phosphate <=> S-Methyl-5-thio-D-ribulose 1-phosphate (R04420, EC 5.3.1.23). Catalysed by methylthioribose-1-phosphate isomerase: mtnA (FRD00_08655).
Step 7: S-Methyl-5-thio-D-ribulose 1-phosphate <=> 2,3-Diketo-5-methylthiopentyl-1-phosphate. S-Methyl-5-thio-D-ribulose 1-phosphate <=> 2,3-Diketo-5-methylthiopentyl-1-phosphate + H2O (R07392, EC 4.2.1.109). Catalysed by methylthioribulose-1-phosphate dehydratase: mtnB (FRD00_04695).
Step 8: 2,3-Diketo-5-methylthiopentyl-1-phosphate <=> 2-Hydroxy-3-keto-5-methylthiopentenyl-1-phosphate. Reaction R07393. No gene is listed for this step.
Step 9: 2-Hydroxy-3-keto-5-methylthiopentenyl-1-phosphate <=> 1,2-Dihydroxy-5-(methylthio)pent-1-en-3-one. Reaction R07394. No gene is listed for this step.
  Alternative to steps 8-9: 2,3-Diketo-5-methylthiopentyl-1-phosphate <=> 1,2-Dihydroxy-5-(methylthio)pent-1-en-3-one. 2,3-Diketo-5-methylthiopentyl-1-phosphate + H2O <=> 1,2-Dihydroxy-5-(methylthio)pent-1-en-3-one + Orthophosphate (R07395, EC 3.1.3.77). Catalysed by enolase-phosphatase E1: mtnC (FRD00_21080).
Step 10: 1,2-Dihydroxy-5-(methylthio)pent-1-en-3-one <=> 4-Methylthio-2-oxobutanoic acid. 1,2-Dihydroxy-5-(methylthio)pent-1-en-3-one + Oxygen <=> 4-Methylthio-2-oxobutanoic acid + Formate (R07364, EC 1.13.11.54). Catalysed by 1,2-dihydroxy-3-keto-5-methylthiopentene dioxygenase: FRD00_14525.
Step 11: 4-Methylthio-2-oxobutanoic acid => L-Methionine. Reaction R07396 or R12507. No gene is listed for this step.

## Menaquinone biosynthesis, chorismate (+ polyprenyl-PP) => menaquinol (module M00116, partly present)
Step 1: Chorismate <=> Isochorismate (R01717, EC 5.4.4.2). Catalysed by menaquinone-specific isochorismate synthase: FRD00_27745.
Step 2: Isochorismate <=> 2-Succinyl-5-enolpyruvyl-6-hydroxy-3-cyclohexene-1-carboxylate. Isochorismate + 2-Oxoglutarate <=> 2-Succinyl-5-enolpyruvyl-6-hydroxy-3-cyclohexene-1-carboxylate + CO2 (R08165, EC 2.2.1.9). Catalysed by 2-succinyl-5-enolpyruvyl-6-hydroxy-3-cyclohexene-1-carboxylate synthase: menD (FRD00_27740).
Step 3: 2-Succinyl-5-enolpyruvyl-6-hydroxy-3-cyclohexene-1-carboxylate <=> (1R,6R)-6-Hydroxy-2-succinylcyclohexa-2,4-diene-1-carboxylate. 2-Succinyl-5-enolpyruvyl-6-hydroxy-3-cyclohexene-1-carboxylate <=> (1R,6R)-6-Hydroxy-2-succinylcyclohexa-2,4-diene-1-carboxylate + Pyruvate (R08166, EC 4.2.99.20). Catalysed by 2-succinyl-6-hydroxy-2,4-cyclohexadiene-1-carboxylate synthase: FRD00_22870.
Step 4: (1R,6R)-6-Hydroxy-2-succinylcyclohexa-2,4-diene-1-carboxylate <=> 2-Succinylbenzoate. Reaction R04031. No gene is listed for this step.
Step 5: 2-Succinylbenzoate <=> 2-Succinylbenzoyl-CoA. ATP + 2-Succinylbenzoate + CoA <=> AMP + Diphosphate + 2-Succinylbenzoyl-CoA (R04030, EC 6.2.1.26). Catalysed by o-succinylbenzoate---CoA ligase: menE (FRD00_27725).
Step 6: 2-Succinylbenzoyl-CoA <=> 1,4-Dihydroxy-2-naphthoyl-CoA. 2-Succinylbenzoyl-CoA <=> 1,4-Dihydroxy-2-naphthoyl-CoA + H2O (R07263, EC 4.1.3.36). Catalysed by naphthoate synthase: FRD00_27750.
Step 7: 1,4-Dihydroxy-2-naphthoyl-CoA <=> 1,4-Dihydroxy-2-naphthoate. 1,4-Dihydroxy-2-naphthoyl-CoA + H2O <=> 1,4-Dihydroxy-2-naphthoate + CoA (R07262, EC 3.1.2.28). Catalysed by 1,4-dihydroxy-2-naphthoyl-CoA hydrolase: FRD00_20565.
Step 8: 1,4-Dihydroxy-2-naphthoate + all-trans-Polyprenyl diphosphate <=> Demethylmenaquinol. all-trans-Polyprenyl diphosphate + 1,4-Dihydroxy-2-naphthoate <=> Demethylmenaquinol + Diphosphate + CO2 (R10757, EC 2.5.1.74). Catalysed by 1,4-dihydroxy-2-naphthoate polyprenyltransferase: FRD00_27735.
Step 9: Demethylmenaquinol <=> Menaquinol. Demethylmenaquinol + S-Adenosyl-L-methionine <=> Menaquinol + S-Adenosyl-L-homocysteine (R09736, EC 2.1.1.163). Catalysed by demethylmenaquinone methyltransferase / 2-methoxy-6-polyprenyl-1,4-benzoquinol methylase: ubiE (FRD00_27715).

## Heme biosynthesis, bacteria, glutamyl-tRNA => coproporphyrin III => heme (module M00926, partly present)
Step 1: L-Glutamyl-tRNA(Glu) <=> (S)-4-Amino-5-oxopentanoate. Reaction R04109 (FRD00_26970), as in step 2 of module M00121.
Step 2: (S)-4-Amino-5-oxopentanoate <=> 5-Aminolevulinate. Reaction R02272 (hemL), as in step 3 of module M00121.
Step 3: 5-Aminolevulinate <=> Porphobilinogen. Reaction R00036 (hemB), as in step 4 of module M00121.
Step 4: Porphobilinogen <=> Hydroxymethylbilane. Reaction R00084 (hemC), as in step 5 of module M00121.
Step 5: Hydroxymethylbilane <=> Uroporphyrinogen III. Reaction R03165 (FRD00_26960), as in step 6 of module M00121.
Step 6: Uroporphyrinogen III <=> Coproporphyrinogen III. Reaction R03197 (FRD00_26905), as in step 7 of module M00121.
Step 7: Coproporphyrinogen III <=> Coproporphyrin III. Coproporphyrinogen III + 3 Oxygen <=> Coproporphyrin III + 3 Hydrogen peroxide (R04178, EC 1.3.3.15). Catalysed by protoporphyrinogen/coproporphyrinogen III oxidase: hemG.
Step 8: Coproporphyrin III <=> Fe-coproporphyrin III. Fe-coproporphyrin III + 2 H+ <=> Coproporphyrin III + Fe2+ (R11329, EC 4.99.1.9). Catalysed by protoporphyrin/coproporphyrin ferrochelatase: FRD00_26890.
Step 9: Fe-coproporphyrin III <=> Heme. Reaction R11522. No gene is listed for this step.

## Formaldehyde assimilation, serine pathway (module M00346, partly present)
Step 1: Glycine <=> L-Serine. 5,10-Methylenetetrahydrofolate + Glycine + H2O <=> Tetrahydrofolate + L-Serine (R00945, EC 2.1.2.1). Catalysed by glycine hydroxymethyltransferase: FRD00_27300.
Step 2: L-Serine <=> Hydroxypyruvate. L-Serine + Glyoxylate <=> Hydroxypyruvate + Glycine (R00588, EC 2.6.1.45). Catalysed by alanine-glyoxylate transaminase / serine-glyoxylate transaminase / serine-pyruvate transaminase: FRD00_23085.
Step 3: Hydroxypyruvate <=> D-Glycerate. D-Glycerate + NAD+ <=> Hydroxypyruvate + NADH + H+ (R01388, EC 1.1.1.29). Catalysed by glycerate dehydrogenase: FRD00_06550.
Step 4: D-Glycerate <=> 2-Phospho-D-glycerate. D-Glycerate + ATP <=> 2-Phospho-D-glycerate + ADP (R08572, EC 2.7.1.165). Catalysed by glycerate 2-kinase: FRD00_06410.
Step 5: 2-Phospho-D-glycerate <=> Phosphoenolpyruvate. Reaction R00658 (eno), as in step 9 of module M00001.
Step 6: Phosphoenolpyruvate <=> Oxaloacetate. Reaction R00345 (FRD00_24945), as in step 3 of module M00173.
Step 7: Oxaloacetate <=> (S)-Malate. Reaction R00342 (FRD00_08890), as in step 10 of module M00009.
Step 8: (S)-Malate <=> L-Malyl-CoA. Reaction R01256. No gene is listed for this step.
Step 9: L-Malyl-CoA <=> Glyoxylate. Reaction R00473. No gene is listed for this step.
Step 10: Glyoxylate <=> Glycine. Reaction R00588 (FRD00_23085), as in step 2 of module M00346.

## Methionine biosynthesis, aspartate => homoserine => methionine (module M00017, partly present)
Step 1: L-Aspartate <=> 4-Phospho-L-aspartate. Reaction R00480 (FRD00_03895, thrA, FRD00_21630), as in step 1 of module M00018.
Step 2: 4-Phospho-L-aspartate <=> L-Aspartate 4-semialdehyde. Reaction R02291 (FRD00_14765), as in step 2 of module M00018.
Step 3: L-Aspartate 4-semialdehyde <=> L-Homoserine. Reaction R01773 (thrA), as in step 3 of module M00018. Alternatively: Reaction R01775 (thrA), as in step 3 of module M00018.
Step 4: L-Homoserine <=> O-Succinyl-L-homoserine. Reaction R01777. No gene is listed for this step.
Step 5: O-Succinyl-L-homoserine <=> L-Cystathionine. O-Succinyl-L-homoserine + L-Cysteine <=> L-Cystathionine + Succinate (R03260, EC 2.5.1.48). Catalysed by cystathionine gamma-synthase: FRD00_08455.
Step 6: From the product of step 3: L-Homoserine <=> O-Phospho-L-homoserine. Reaction R01771 (FRD00_09895), as in step 4 of module M00018.
Step 7: O-Phospho-L-homoserine <=> L-Cystathionine. Reaction R13363. No gene is listed for this step.
Step 8: L-Cystathionine <=> L-Homocysteine. Reaction R01286. No gene is listed for this step.
Step 9: L-Homocysteine <=> L-Methionine. 5-Methyltetrahydrofolate + L-Homocysteine <=> Tetrahydrofolate + L-Methionine (R00946, EC 2.1.1.13). Catalysed by 5-methyltetrahydrofolate--homocysteine methyltransferase: metH (FRD00_07840); methionine synthase / methylenetetrahydrofolate reductase (NADH): FRD00_22310.

## NAD biosynthesis, tryptophan => quinolinate => NAD (module M00912, partly present)
Step 1: L-Tryptophan <=> L-Formylkynurenine. L-Tryptophan + Oxygen <=> L-Formylkynurenine (R00678, EC 1.13.11.11). Catalysed by tryptophan 2,3-dioxygenase: FRD00_18115.
Step 2: L-Formylkynurenine <=> L-Kynurenine. Reaction R01959. No gene is listed for this step.
Step 3: L-Kynurenine <=> 3-Hydroxy-L-kynurenine. L-Kynurenine + Oxygen + NADPH + H+ <=> 3-Hydroxy-L-kynurenine + NADP+ + H2O (R01960, EC 1.14.13.9). Catalysed by kynurenine 3-monooxygenase: FRD00_22795.
Step 4: 3-Hydroxy-L-kynurenine <=> 3-Hydroxyanthranilate. 3-Hydroxy-L-kynurenine + H2O <=> 3-Hydroxyanthranilate + L-Alanine (R02668, EC 3.7.1.3). Catalysed by kynureninase: kynU (FRD00_08270).
Step 5: 3-Hydroxyanthranilate <=> 2-Amino-3-carboxymuconate semialdehyde. 3-Hydroxyanthranilate + Oxygen <=> 2-Amino-3-carboxymuconate semialdehyde (R02665, EC 1.13.11.6). Catalysed by 3-hydroxyanthranilate 3,4-dioxygenase: FRD00_08250.
Step 6: 2-Amino-3-carboxymuconate semialdehyde <=> Quinolinate. Quinolinate + H2O <=> 2-Amino-3-carboxymuconate semialdehyde (R04293). Non-enzymatic.
Step 7: Quinolinate <=> Nicotinate D-ribonucleotide. Reaction R03348 (nadC), as in step 3 of module M00115.
Step 8: Nicotinate D-ribonucleotide <=> Deamino-NAD+. Reaction R03005 (nadD), as in step 4 of module M00115.
Step 9: Deamino-NAD+ <=> NAD+. Reaction R00257 (FRD00_13775), as in step 5 of module M00115.

## Thiamine biosynthesis, prokaryotes, AIR (+ DXP/glycine) => TMP/TPP (module M00895, partly present)
Step 1: Sulfur-carrier protein <=> Adenylyl-[sulfur-carrier protein]. Reaction R07459. No gene is listed for this step.
Step 2: Adenylyl-[sulfur-carrier protein] <=> Thiocarboxy-[sulfur-carrier protein]. [Enzyme]-S-sulfanylcysteine + Adenylyl-[sulfur-carrier protein] + Reduced acceptor <=> AMP + Thiocarboxy-[sulfur-carrier protein] + [Enzyme]-cysteine + Acceptor (R07461, EC 2.8.1.4). Catalysed by tRNA uracil 4-sulfurtransferase: thiI (FRD00_14455).
Step 3: New starting compound: Glycine <=> Iminoglycine. Glycine + Oxygen <=> Iminoglycine + Hydrogen peroxide (R07463, EC 1.4.3.19). Catalysed by glycine oxidase: thiO (FRD00_05265), FRD00_05640, thiO (FRD00_14700).
Step 4: 1-Deoxy-D-xylulose 5-phosphate + Iminoglycine + Thiocarboxy-[sulfur-carrier protein] <=> 2-[(2R,5Z)-2-Carboxy-4-methylthiazol-5(2H)-ylidene]ethyl phosphate. 1-Deoxy-D-xylulose 5-phosphate + Iminoglycine + Thiocarboxy-[sulfur-carrier protein] <=> 2-[(2R,5Z)-2-Carboxy-4-methylthiazol-5(2H)-ylidene]ethyl phosphate + Sulfur-carrier protein + 2 H2O (R10247, EC 2.8.1.10). Catalysed by thiazole synthase: FRD00_15165.
Step 5: 2-[(2R,5Z)-2-Carboxy-4-methylthiazol-5(2H)-ylidene]ethyl phosphate <=> 2-(2-Carboxy-4-methylthiazol-5-yl)ethyl phosphate. Reaction R09977. No gene is listed for this step.
Step 6: New starting compound: Aminoimidazole ribotide <=> 4-Amino-2-methyl-5-(phosphooxymethyl)pyrimidine. Aminoimidazole ribotide + S-Adenosyl-L-methionine <=> 4-Amino-2-methyl-5-(phosphooxymethyl)pyrimidine + 5'-Deoxyadenosine + L-Methionine + Formate + CO (R03472, EC 4.1.99.17). Catalysed by phosphomethylpyrimidine synthase: thiC (FRD00_06850).
Step 7: 4-Amino-2-methyl-5-(phosphooxymethyl)pyrimidine <=> 4-Amino-5-hydroxymethyl-2-methylpyrimidine diphosphate. ATP + 4-Amino-2-methyl-5-(phosphooxymethyl)pyrimidine <=> ADP + 4-Amino-5-hydroxymethyl-2-methylpyrimidine diphosphate (R04509, EC 2.7.4.7). Catalysed by hydroxymethylpyrimidine/phosphomethylpyrimidine kinase: thiD (FRD00_13055), thiD (FRD00_14935).
Step 8: 4-Amino-5-hydroxymethyl-2-methylpyrimidine diphosphate + 2-(2-Carboxy-4-methylthiazol-5-yl)ethyl phosphate <=> Thiamin monophosphate. 4-Amino-5-hydroxymethyl-2-methylpyrimidine diphosphate + 2-(2-Carboxy-4-methylthiazol-5-yl)ethyl phosphate <=> Thiamin monophosphate + Diphosphate + CO2 (R10712, EC 2.5.1.3). Catalysed by thiamine-phosphate pyrophosphorylase: thiE (FRD00_04675), FRD00_15170.
Step 9: Thiamin monophosphate <=> Thiamin diphosphate. ATP + Thiamin monophosphate <=> ADP + Thiamin diphosphate (R00617, EC 2.7.4.16). Catalysed by thiamine-monophosphate kinase: thiL (FRD00_26005).

## Histidine biosynthesis, PRPP => histidine (module M00026, partly present)
Step 1: 5-Phospho-alpha-D-ribose 1-diphosphate <=> 1-(5-Phospho-D-ribosyl)-ATP. 1-(5-Phospho-D-ribosyl)-ATP + Diphosphate <=> ATP + 5-Phospho-alpha-D-ribose 1-diphosphate (R01071, EC 2.4.2.17). Catalysed by ATP phosphoribosyltransferase: hisG (FRD00_26235), hisG (FRD00_29615); ATP phosphoribosyltransferase regulatory subunit: FRD00_26230.
Step 2: 1-(5-Phospho-D-ribosyl)-ATP <=> Phosphoribosyl-AMP. Reaction R04035. No gene is listed for this step.
Step 3: Phosphoribosyl-AMP <=> 5-(5-Phospho-D-ribosylaminoformimino)-1-(5-phosphoribosyl)-imidazole-4-carboxamide. Reaction R04037. No gene is listed for this step.
Step 4: 5-(5-Phospho-D-ribosylaminoformimino)-1-(5-phosphoribosyl)-imidazole-4-carboxamide <=> N-(5'-Phospho-D-1'-ribulosylformimino)-5-amino-1-(5''-phospho-D-ribosyl)-4-imidazolecarboxamide. Reaction R04640. No gene is listed for this step.
Step 5: N-(5'-Phospho-D-1'-ribulosylformimino)-5-amino-1-(5''-phospho-D-ribosyl)-4-imidazolecarboxamide <=> D-erythro-1-(Imidazol-4-yl)glycerol 3-phosphate. N-(5'-Phospho-D-1'-ribulosylformimino)-5-amino-1-(5''-phospho-D-ribosyl)-4-imidazolecarboxamide + L-Glutamine <=> D-erythro-1-(Imidazol-4-yl)glycerol 3-phosphate + 1-(5'-Phosphoribosyl)-5-amino-4-imidazolecarboxamide + L-Glutamate (R04558, EC 4.3.2.10). Catalysed by imidazole glycerol-phosphate synthase subunit HisF: hisF (FRD00_29595); imidazole glycerol-phosphate synthase subunit HisH: hisH (FRD00_29600).
Step 6: D-erythro-1-(Imidazol-4-yl)glycerol 3-phosphate <=> 3-(Imidazol-4-yl)-2-oxopropyl phosphate. D-erythro-1-(Imidazol-4-yl)glycerol 3-phosphate <=> 3-(Imidazol-4-yl)-2-oxopropyl phosphate + H2O (R03457, EC 4.2.1.19). Catalysed by imidazoleglycerol-phosphate dehydratase: hisB (FRD00_29605).
Step 7: 3-(Imidazol-4-yl)-2-oxopropyl phosphate <=> L-Histidinol phosphate. L-Histidinol phosphate + 2-Oxoglutarate <=> 3-(Imidazol-4-yl)-2-oxopropyl phosphate + L-Glutamate (R03243, EC 2.6.1.9). Catalysed by histidinol-phosphate aminotransferase: hisC (FRD00_09595), FRD00_25825, FRD00_29610.
Step 8: L-Histidinol phosphate <=> L-Histidinol. Reaction R03013. No gene is listed for this step.
Step 9: L-Histidinol <=> L-Histidinal. L-Histidinol + NAD+ <=> L-Histidinal + NADH + H+ (R03012, EC 1.1.1.23). Catalysed by histidinol dehydrogenase: hisD (FRD00_29585).
Step 10: L-Histidinal <=> L-Histidine. L-Histidinal + H2O + NAD+ <=> L-Histidine + NADH + H+ (R01163, EC 1.1.1.23). Catalysed by histidinol dehydrogenase: hisD.

## De novo pyrimidine biosynthesis, glutamine (+ PRPP) => UMP (module M00051, partly present)
Step 1: L-Glutamine <=> Carbamoyl phosphate. 2 ATP + L-Glutamine + HCO3- + H2O <=> 2 ADP + Orthophosphate + L-Glutamate + Carbamoyl phosphate (R00575, EC 6.3.5.5). Catalysed by carbamoyl-phosphate synthase large subunit: carB (FRD00_29205); carbamoyl-phosphate synthase small subunit: carA (FRD00_27350).
Step 2: Carbamoyl phosphate <=> N-Carbamoyl-L-aspartate. Carbamoyl phosphate + L-Aspartate <=> Orthophosphate + N-Carbamoyl-L-aspartate (R01397, EC 2.1.3.2). Catalysed by aspartate carbamoyltransferase catalytic subunit: FRD00_27345.
Step 3: N-Carbamoyl-L-aspartate <=> (S)-Dihydroorotate. (S)-Dihydroorotate + H2O <=> N-Carbamoyl-L-aspartate (R01993, EC 3.5.2.3). Catalysed by dihydroorotase: FRD00_13960.
Step 4: (S)-Dihydroorotate <=> Orotate. (S)-Dihydroorotate + Quinone <=> Orotate + Hydroquinone (R01868, EC 1.3.5.2). Catalysed by dihydroorotate dehydrogenase: FRD00_03835.
Step 5: Orotate + 5-Phospho-alpha-D-ribose 1-diphosphate <=> Orotidine 5'-phosphate. Orotidine 5'-phosphate + Diphosphate <=> Orotate + 5-Phospho-alpha-D-ribose 1-diphosphate (R01870, EC 2.4.2.10). Catalysed by orotate phosphoribosyltransferase: pyrE (FRD00_03200).
Step 6: Orotidine 5'-phosphate <=> UMP. Orotidine 5'-phosphate <=> UMP + CO2 (R00965, EC 4.1.1.23). Catalysed by orotidine-5'-phosphate decarboxylase: pyrF (FRD00_17660).

## Leucine degradation, leucine => acetoacetate + acetyl-CoA (module M00036, partly present)
Step 1: L-Leucine <=> 4-Methyl-2-oxopentanoate. L-Leucine + 2-Oxoglutarate <=> 4-Methyl-2-oxopentanoate + L-Glutamate (R01090, EC 2.6.1.42). Catalysed by branched-chain amino acid aminotransferase: FRD00_21950.
Step 2: 4-Methyl-2-oxopentanoate + Enzyme N6-(lipoyl)lysine => [Dihydrolipoyllysine-residue (2-methylpropanoyl)transferase] S-(3-methylbutanoyl)dihydrolipoyllysine. 4-Methyl-2-oxopentanoate + Thiamin diphosphate <=> 3-Methyl-1-hydroxybutyl-ThPP + CO2 (R07601, EC 1.2.4.4). Catalysed by 2-oxoisovalerate dehydrogenase E1 component: FRD00_24330. Then: 3-Methyl-1-hydroxybutyl-ThPP + Enzyme N6-(lipoyl)lysine <=> [Dihydrolipoyllysine-residue (2-methylpropanoyl)transferase] S-(3-methylbutanoyl)dihydrolipoyllysine + Thiamin diphosphate (R07602, EC 1.2.4.4). Catalysed by 2-oxoisovalerate dehydrogenase E1 component: FRD00_24330.
Step 3: [Dihydrolipoyllysine-residue (2-methylpropanoyl)transferase] S-(3-methylbutanoyl)dihydrolipoyllysine <=> 3-Methylbutanoyl-CoA + Enzyme N6-(dihydrolipoyl)lysine. Reaction R04097. No gene is listed for this step.
Step 4: Enzyme N6-(dihydrolipoyl)lysine <=> Enzyme N6-(lipoyl)lysine. Reaction R07618 (lpdA, FRD00_23215), as in step 6 of module M00009.
Step 5: From the product of step 3: 3-Methylbutanoyl-CoA <=> 3-Methylcrotonyl-CoA. 3-Methylbutanoyl-CoA + FAD <=> 3-Methylcrotonyl-CoA + FADH2 (R04095, EC 1.3.8.4, 1.3.8.7). Catalysed by acyl-CoA dehydrogenase: FRD00_01470, FRD00_12470, FRD00_17780, FRD00_23010; isovaleryl-CoA dehydrogenase: FRD00_09920.
Step 6: 3-Methylcrotonyl-CoA <=> 3-Methylglutaconyl-CoA. Reaction R04138. No gene is listed for this step.
Step 7: 3-Methylglutaconyl-CoA <=> (S)-3-Hydroxy-3-methylglutaryl-CoA. Reaction R02085. No gene is listed for this step.
Step 8: (S)-3-Hydroxy-3-methylglutaryl-CoA <=> Acetoacetate. (S)-3-Hydroxy-3-methylglutaryl-CoA <=> Acetyl-CoA + Acetoacetate (R01360, EC 4.1.3.4). Catalysed by hydroxymethylglutaryl-CoA lyase: FRD00_08370.

## Tryptophan metabolism, tryptophan => kynurenine => 2-aminomuconate (module M00038, partly present)
Step 1: L-Tryptophan <=> L-Formylkynurenine. Reaction R00678 (FRD00_18115), as in step 1 of module M00912.
Step 2: L-Formylkynurenine <=> L-Kynurenine. Reaction R01959. No gene is listed for this step.
Step 3: L-Kynurenine <=> 3-Hydroxy-L-kynurenine. Reaction R01960 (FRD00_22795), as in step 3 of module M00912.
Step 4: 3-Hydroxy-L-kynurenine <=> 3-Hydroxyanthranilate. Reaction R02668 (kynU), as in step 4 of module M00912.
Step 5: 3-Hydroxyanthranilate <=> 2-Amino-3-carboxymuconate semialdehyde. Reaction R02665 (FRD00_08250), as in step 5 of module M00912.
Step 6: 2-Amino-3-carboxymuconate semialdehyde <=> 2-Aminomuconate semialdehyde. 2-Amino-3-carboxymuconate semialdehyde <=> 2-Aminomuconate semialdehyde + CO2 (R04323, EC 4.1.1.45). Catalysed by aminocarboxymuconate-semialdehyde decarboxylase: FRD00_08255.
Step 7: 2-Aminomuconate semialdehyde <=> 2-Aminomuconate. 2-Aminomuconate semialdehyde + NAD+ + H2O <=> 2-Aminomuconate + H+ + NADH (R03889, EC 1.2.1.32). Catalysed by aminomuconate-semialdehyde/2-hydroxymuconate-6-semialdehyde dehydrogenase: FRD00_12790.

## PreQ1 biosynthesis, GTP => 7-Aminomethyl-7-deazaguanine (module M00988, partly present)
Step 1: GTP <=> Formamidopyrimidine nucleoside triphosphate. Reaction R00428 (FRD00_28940), as in step 1 of module M00126.
Step 2: Formamidopyrimidine nucleoside triphosphate <=> 2,5-Diaminopyrimidine nucleoside triphosphate. Reaction R05046 (FRD00_28940), as in step 2 of module M00126.
Step 3: 2,5-Diaminopyrimidine nucleoside triphosphate <=> 2,5-Diamino-6-(5'-triphosphoryl-3',4'-trihydroxy-2'-oxopentyl)-amino-4-oxopyrimidine. Reaction R05048 (FRD00_28940), as in step 3 of module M00126.
Step 4: 2,5-Diamino-6-(5'-triphosphoryl-3',4'-trihydroxy-2'-oxopentyl)-amino-4-oxopyrimidine <=> 7,8-Dihydroneopterin 3'-triphosphate. Reaction R04639 (FRD00_28940), as in step 4 of module M00126.
Step 5: 7,8-Dihydroneopterin 3'-triphosphate <=> 6-Carboxy-5,6,7,8-tetrahydropterin. 7,8-Dihydroneopterin 3'-triphosphate + H2O <=> 6-Carboxy-5,6,7,8-tetrahydropterin + Acetaldehyde + Triphosphate (R09959, EC 4.1.2.50). Catalysed by 6-pyruvoyltetrahydropterin/6-carboxytetrahydropterin synthase: queD (FRD00_22305).
Step 6: 6-Carboxy-5,6,7,8-tetrahydropterin <=> 7-Carboxy-7-carbaguanine. 6-Carboxy-5,6,7,8-tetrahydropterin <=> 7-Carboxy-7-carbaguanine + Ammonia (R10002, EC 4.3.99.3). Catalysed by 7-carboxy-7-deazaguanine synthase: FRD00_14230.
Step 7: 7-Carboxy-7-carbaguanine <=> 7-Cyano-7-carbaguanine. Reaction R09978. No gene is listed for this step.
Step 8: 7-Cyano-7-carbaguanine <=> 7-Aminomethyl-7-carbaguanine. Reaction R07605. No gene is listed for this step.

## Tyrosine degradation, tyrosine => homogentisate (module M00044, partly present)
Step 1: L-Tyrosine <=> 3-(4-Hydroxyphenyl)pyruvate. L-Tyrosine + 2-Oxoglutarate <=> 3-(4-Hydroxyphenyl)pyruvate + L-Glutamate (R00734, EC 2.6.1.1, 2.6.1.9). Catalysed by aspartate aminotransferase: FRD00_02240, FRD00_09820; histidinol-phosphate aminotransferase: hisC, FRD00_25825, FRD00_29610.
Step 2: 3-(4-Hydroxyphenyl)pyruvate <=> Homogentisate. 3-(4-Hydroxyphenyl)pyruvate + Oxygen <=> Homogentisate + CO2 (R02521, EC 1.13.11.27). Catalysed by 4-hydroxyphenylpyruvate dioxygenase: FRD00_21270, hppD (FRD00_23670).
Step 3: Homogentisate <=> 4-Maleylacetoacetate. Homogentisate + Oxygen <=> 4-Maleylacetoacetate (R02519, EC 1.13.11.5). Catalysed by homogentisate 1,2-dioxygenase: FRD00_16220, FRD00_23665.
Step 4: 4-Maleylacetoacetate <=> 4-Fumarylacetoacetate (R03181, EC 5.2.1.2). Catalysed by maleylacetoacetate isomerase: maiA (FRD00_25625).
Step 5: 4-Fumarylacetoacetate <=> Acetoacetate + Fumarate. Acetoacetate + Fumarate <=> 4-Fumarylacetoacetate + H2O (R01364, EC 3.7.1.2). Catalysed by fumarylacetoacetate (FAA) hydrolase: FRD00_25620.

## C5 isoprenoid biosynthesis, mevalonate pathway (module M00095, partly present)
Step 1: Acetyl-CoA <=> Acetoacetyl-CoA. Reaction R00238 (FRD00_21745, FRD00_04305, FRD00_05585, FRD00_08315, FRD00_09625), as in step 28 of module M00087.
Step 2: Acetoacetyl-CoA + Acetyl-CoA <=> (S)-3-Hydroxy-3-methylglutaryl-CoA. Reaction R01978. No gene is listed for this step.
Step 3: (S)-3-Hydroxy-3-methylglutaryl-CoA <=> (R)-Mevalonate. Reaction R02082. No gene is listed for this step.
Step 4: (R)-Mevalonate <=> (R)-5-Phosphomevalonate. ATP + (R)-Mevalonate <=> ADP + (R)-5-Phosphomevalonate (R02245, EC 2.7.1.36). Catalysed by mevalonate kinase: mvk (FRD00_21700).
Step 5: (R)-5-Phosphomevalonate <=> (R)-5-Diphosphomevalonate. ATP + (R)-5-Phosphomevalonate <=> ADP + (R)-5-Diphosphomevalonate (R03245, EC 2.7.4.2). Catalysed by phosphomevalonate kinase: FRD00_21690.
Step 6: (R)-5-Diphosphomevalonate <=> Isopentenyl diphosphate. ATP + (R)-5-Diphosphomevalonate <=> ADP + Orthophosphate + Isopentenyl diphosphate + CO2 (R01121, EC 4.1.1.33). Catalysed by diphosphomevalonate decarboxylase: mvaD (FRD00_21695).
Step 7: Isopentenyl diphosphate <=> Dimethylallyl diphosphate (R01123, EC 5.3.3.2). Catalysed by isopentenyl-diphosphate Delta-isomerase: FRD00_29105.

## Trehalose biosynthesis, D-glucose-1P => trehalose (module M00565, partly present)
Step 1: D-Glucose 1-phosphate <=> ADP-glucose. Reaction R00948 (glgC), as in step 3 of module M00854.
Step 2: ADP-glucose <=> Amylose. Reaction R02421 (glgA), as in step 4 of module M00854.
Step 3: Amylose <=> Starch. Reaction R02110 (glgB), as in step 5 of module M00854.
Step 4: Starch <=> Maltodextrin. Reaction R11261. No gene is listed for this step.
Step 5: Maltodextrin <=> 1-alpha-D-[(1->4)-alpha-D-Glucosyl](n-1)-alpha-D-glucopyranoside (R01824, EC 5.4.99.15). Catalysed by (1->4)-alpha-D-glucan 1-alpha-D-glucosylmutase: treY (FRD00_29320).
Step 6: 1-alpha-D-[(1->4)-alpha-D-Glucosyl](n-1)-alpha-D-glucopyranoside <=> alpha,alpha-Trehalose. 1-alpha-D-[(1->4)-alpha-D-Glucosyl](n-1)-alpha-D-glucopyranoside + H2O <=> alpha,alpha-Trehalose + Maltodextrin (R11256, EC 3.2.1.141). Catalysed by maltooligosyltrehalose trehalohydrolase: treZ (FRD00_29310).

## Pyrimidine deoxyribonucleotide biosynthesis, UDP => dTTP (module M00938, partly present)
Step 1: UDP <=> dUDP. Reaction R02018 (FRD00_17435, FRD00_26145), as in step 7 of module M00053.
Step 2: dUDP <=> dUTP. Reaction R02331 (FRD00_28030), as in step 8 of module M00053.
Step 3: dUTP <=> dUMP. Reaction R02100. No gene is listed for this step.
Step 4: dUMP <=> dTMP. dUMP + 5,10-Methylenetetrahydrofolate <=> Dihydrofolate + dTMP (R02101, EC 2.1.1.45). Catalysed by thymidylate synthase: FRD00_06295.
Step 5: dTMP <=> dTDP. ATP + dTMP <=> ADP + dTDP (R02094, EC 2.7.4.9). Catalysed by dTMP kinase: tmk (FRD00_18175).
Step 6: dTDP <=> dTTP. ATP + dTDP <=> ADP + dTTP (R02093, EC 2.7.4.6). Catalysed by nucleoside-diphosphate kinase: FRD00_28030.

## Ornithine-ammonia cycle (module M00978, partly present)
Step 1: Ammonia <=> L-Glutamine. ATP + L-Glutamate + Ammonia <=> ADP + Orthophosphate + L-Glutamine (R00253, EC 6.3.1.2). Catalysed by glutamine synthetase: glnA (FRD00_27050).
Step 2: L-Glutamine <=> Carbamoyl phosphate. Reaction R00575 (carB, carA), as in step 1 of module M00051.
Step 3: Carbamoyl phosphate <=> L-Citrulline. Reaction R01398. No gene is listed for this step.
Step 4: L-Citrulline <=> N-(L-Arginino)succinate. Reaction R01954 (FRD00_19425), as in step 7 of module M00845.
Step 5: N-(L-Arginino)succinate <=> L-Arginine. Reaction R01086 (argH), as in step 8 of module M00845.
Step 6: L-Arginine <=> CO2 + Ammonia. L-Arginine + 2 H2O <=> L-Ornithine + CO2 + 2 Ammonia (R13308, EC 3.5.3.27). Catalysed by arginine dihydrolase: FRD00_10315, FRD00_27185.

## Methylcitrate cycle (module M00982, partly present)
Step 1: Oxaloacetate + Propanoyl-CoA <=> 2-Methylcitrate. Reaction R00931. No gene is listed for this step.
Step 2: 2-Methylcitrate <=> 2-Methyl-trans-aconitate. Reaction R11263. No gene is listed for this step.
Step 3: 2-Methyl-trans-aconitate <=> (Z)-But-2-ene-1,2,3-tricarboxylate. Reaction R11264. No gene is listed for this step.
Step 4: (Z)-But-2-ene-1,2,3-tricarboxylate <=> (2S,3R)-3-Hydroxybutane-1,2,3-tricarboxylate. (2S,3R)-3-Hydroxybutane-1,2,3-tricarboxylate <=> (Z)-But-2-ene-1,2,3-tricarboxylate + H2O (R04425, EC 4.2.1.99). Catalysed by aconitate hydratase A / 2-methylisocitrate dehydratase: acnA.
Step 5: (2S,3R)-3-Hydroxybutane-1,2,3-tricarboxylate <=> Succinate. (2S,3R)-3-Hydroxybutane-1,2,3-tricarboxylate <=> Pyruvate + Succinate (R00409, EC 4.1.3.30). Catalysed by isocitrate/methylisocitrate lyase: aceA.
Step 6: Succinate <=> Fumarate. Reaction R02164 (FRD00_21655, FRD00_25020, FRD00_21660, FRD00_21650), as in step 8 of module M00009.
Step 7: Fumarate <=> (S)-Malate. Reaction R01082 (fumC), as in step 9 of module M00009.
Step 8: (S)-Malate <=> Oxaloacetate. Reaction R00342 (FRD00_08890), as in step 10 of module M00009.

## Histidine degradation, histidine => N-formiminoglutamate => glutamate (module M00045, partly present)
Step 1: L-Histidine <=> Urocanate. L-Histidine <=> Urocanate + Ammonia (R01168, EC 4.3.1.3). Catalysed by histidine ammonia-lyase: hutH (FRD00_13090).
Step 2: Urocanate <=> 4-Imidazolone-5-propanoate. 4-Imidazolone-5-propanoate <=> Urocanate + H2O (R02914, EC 4.2.1.49). Catalysed by urocanate hydratase: hutU (FRD00_14275).
Step 3: 4-Imidazolone-5-propanoate <=> N-Formimino-L-glutamate. 4-Imidazolone-5-propanoate + H2O <=> N-Formimino-L-glutamate (R02288, EC 3.5.2.7). Catalysed by imidazolonepropionase: FRD00_14280.
Step 4: N-Formimino-L-glutamate <=> N-Formyl-L-glutamate. N-Formimino-L-glutamate + H2O <=> N-Formyl-L-glutamate + Ammonia (R02286, EC 3.5.3.13). Catalysed by formimidoylglutamate deiminase: FRD00_15125.
Step 5: N-Formyl-L-glutamate <=> L-Glutamate. Reaction R00525. No gene is listed for this step.

## Pantothenate biosynthesis, valine/L-aspartate => pantothenate (module M00119, partly present)
Step 1: L-Valine <=> 3-Methyl-2-oxobutanoic acid. L-Valine + 2-Oxoglutarate <=> 3-Methyl-2-oxobutanoic acid + L-Glutamate (R01214, EC 2.6.1.42). Catalysed by branched-chain amino acid aminotransferase: FRD00_21950.
Step 2: 3-Methyl-2-oxobutanoic acid <=> 2-Dehydropantoate. 5,10-Methylenetetrahydrofolate + 3-Methyl-2-oxobutanoic acid + H2O <=> Tetrahydrofolate + 2-Dehydropantoate (R01226, EC 2.1.2.11). Catalysed by 3-methyl-2-oxobutanoate hydroxymethyltransferase: panB (FRD00_18540).
Step 3: 2-Dehydropantoate <=> (R)-Pantoate. Reaction R02472. No gene is listed for this step.
Step 4: New starting compound: L-Aspartate <=> beta-Alanine. L-Aspartate <=> beta-Alanine + CO2 (R00489, EC 4.1.1.11). Catalysed by aspartate 1-decarboxylase: FRD00_12780.
Step 5: (R)-Pantoate + beta-Alanine <=> Pantothenate. ATP + (R)-Pantoate + beta-Alanine <=> AMP + Diphosphate + Pantothenate (R02473, EC 6.3.2.1). Catalysed by pantoate--beta-alanine ligase: FRD00_18550.

## Denitrification, nitrate => nitrogen (module M00529, partly present)
Step 1: Nitrate <=> Nitrite. Nitrite + Acceptor + H2O <=> Nitrate + Reduced acceptor (R00798, EC 1.7.99.-). Catalysed by nitrate reductase (cytochrome): napA (FRD00_05390); nitrate reductase (cytochrome), electron transfer subunit: FRD00_05395.
  Alternative to step 1: Nitrate <=> Nitrite. 2 Ferrocytochrome + Nitrate <=> 2 Ferricytochrome + Nitrite + H2O (R03071, EC 1.9.6.1). Catalysed by nitrate reductase (cytochrome): napA.
Step 2: Nitrite <=> Nitric oxide. Nitric oxide + H2O + Ferricytochrome c <=> Nitrite + Ferrocytochrome c + H+ (R00783, EC 1.7.2.1). Catalysed by nitrite reductase (NO-forming): nirK (FRD00_05340). Alternatively: Nitric oxide + H2O + Oxidized azurin <=> Nitrite + Reduced azurin + H+ (R00785, EC 1.7.2.1). Catalysed by nitrite reductase (NO-forming): nirK.
Step 3: Nitric oxide <=> Nitrous oxide. Reaction R00294. No gene is listed for this step.
Step 4: Nitrous oxide <=> Nitrogen. Reaction R02804. No gene is listed for this step.

## Purine degradation, xanthine => urea (module M00546, partly present)
Step 1: Xanthine <=> Urate. Reaction R02103 (FRD00_03635, FRD00_03630), as in step 7 of module M00958.
Step 2: Urate <=> 5-Hydroxyisourate. Reaction R02106 or R09514. No gene is listed for this step.
Step 3: 5-Hydroxyisourate <=> 5-Hydroxy-2-oxo-4-ureido-2,5-dihydro-1H-imidazole-5-carboxylate. 5-Hydroxyisourate + H2O <=> 5-Hydroxy-2-oxo-4-ureido-2,5-dihydro-1H-imidazole-5-carboxylate (R06601, EC 3.5.2.17). Catalysed by 5-hydroxyisourate hydrolase: uraH (FRD00_12995).
Step 4: 5-Hydroxy-2-oxo-4-ureido-2,5-dihydro-1H-imidazole-5-carboxylate <=> (S)-Allantoin. Reaction R06604. No gene is listed for this step.
Step 5: (S)-Allantoin <=> Allantoate. (S)-Allantoin + H2O <=> Allantoate (R02425, EC 3.5.2.5). Catalysed by allantoinase: allB (FRD00_12985).
Step 6: Allantoate <=> Urea. Allantoate + H2O <=> (S)-Ureidoglycolate + Urea (R02422, EC 3.5.3.4). Catalysed by allantoicase: alc (FRD00_12990).

## Spirilloxanthin biosynthesis, bacteria, lycopene => spirilloxanthin (module M01039, partly present)
Step 1: Lycopene <=> 1-Hydroxy-1,2-dihydrolycopene. Lycopene + H2O <=> 1-Hydroxy-1,2-dihydrolycopene (R07519, EC 4.2.1.131). Catalysed by carotenoid 1,2-hydratase: FRD00_10885.
Step 2: 1-Hydroxy-1,2-dihydrolycopene <=> 3,4-Dehydrorhodopin. 1-Hydroxy-1,2-dihydrolycopene + Acceptor <=> 3,4-Dehydrorhodopin + Reduced acceptor (R07520, EC 1.3.99.27). Catalysed by 1-hydroxycarotenoid 3,4-desaturase: crtI (FRD00_10895).
Step 3: 3,4-Dehydrorhodopin <=> Anhydrorhodovibrin. Reaction R07521. No gene is listed for this step.
Step 4: Anhydrorhodovibrin <=> Rhodovibrin. Anhydrorhodovibrin + H2O <=> Rhodovibrin (R07522, EC 4.2.1.131). Catalysed by carotenoid 1,2-hydratase: FRD00_10885.
